One subsystem of output_orthofinder_from_sf301 (PaulineGHG/aucomana), a genome-scale metabolic model of an organism or community that the file does not name: 6 reactions and 7 genes.

reaction | equation | compartment | EC | gene rule | PMID
D-alanine-D-alanine ligase B | 2 D-alanine + ATP => H+ + D-alanyl-D-alanine + phosphate + ADP | cytosol | - | (ECIAI1_0091) or (ECIAI1_0377) | -
glutamate racemase | L-glutamate <=> D-glutamate | cytosol | - | ECIAI1_4177 | -
UDP-N-acetylmuramoylalanine-D-glutamate ligase | UDP-N-acetyl-α-D-muramoyl-L-alanine + ATP + D-glutamate => UDP-N-acetyl-α-D-muramoyl-L-alanyl-D-glutamate + phosphate + ADP + H+ | cytosol | - | ECIAI1_0087 | -
UDP-N-glucosamine 1-carboxyvinyltransferase | UDP-N-acetyl-α-D-glucosamine + phosphoenolpyruvate => UDP-N-acetyl-α-D-glucosamine-enolpyruvate + phosphate | cytosol | - | ECIAI1_3337 | -
UDP-N-acetylenolpyruvoylglucosamine reductase | H+ + NADPH + UDP-N-acetyl-α-D-glucosamine-enolpyruvate => NADP+ + UDP-N-acetyl-α-D-muramate | cytosol | - | ECIAI1_4189 | -
L-alanine adding enzyme, UDP-N-acetyl-muramate:alanine ligase | L-alanine + ATP + UDP-N-acetyl-α-D-muramate => H+ + UDP-N-acetyl-α-D-muramoyl-L-alanine + phosphate + ADP | cytosol | - | ECIAI1_0090 | -

Subsystem: UDP-N-acetylmuramoyl-pentapeptide biosynthesis I (meso-diaminopimelate containing)